Pathway: Metabolic pathways - Acinetobacter suaedae (part 1 of 4)
KEGG pathway asue01100
Organism: Acinetobacter suaedae (Prokaryotes > Bacteria > other Gammaproteobacteria > Acinetobacter)
Genes are placed on KEGG's reference pathway by orthology. The organism may not use every step.
Only part of this genome's gene assignments is listed here.
Class: Pathway map

[beta-Oxidation (module M00087, complete in this genome)]
1. Palmitoyl-CoA <=> trans-Hexadec-2-enoyl-CoA. Palmitoyl-CoA + FAD <=> trans-Hexadec-2-enoyl-CoA + FADH2 (R01279, EC 1.3.8.7). Catalysed by acyl-CoA dehydrogenase: F2A31_02485.
2. trans-Hexadec-2-enoyl-CoA <=> (S)-3-Hydroxyhexadecanoyl-CoA. (S)-3-Hydroxyhexadecanoyl-CoA <=> trans-Hexadec-2-enoyl-CoA + H2O (R04738, EC 4.2.1.17). Catalysed by enoyl-CoA hydratase: F2A31_07800, F2A31_15070; 3-hydroxyacyl-CoA dehydrogenase / enoyl-CoA hydratase / 3-hydroxybutyryl-CoA epimerase: F2A31_03155; 3-hydroxyacyl-CoA dehydrogenase / enoyl-CoA hydratase / 3-hydroxybutyryl-CoA epimerase / enoyl-CoA isomerase: fadB (F2A31_14120).
3. (S)-3-Hydroxyhexadecanoyl-CoA <=> 3-Oxopalmitoyl-CoA. (S)-3-Hydroxyhexadecanoyl-CoA + NAD+ <=> 3-Oxopalmitoyl-CoA + NADH + H+ (R04737, EC 1.1.1.35). Catalysed by 3-hydroxyacyl-CoA dehydrogenase / enoyl-CoA hydratase / 3-hydroxybutyryl-CoA epimerase: F2A31_03155; 3-hydroxyacyl-CoA dehydrogenase / enoyl-CoA hydratase / 3-hydroxybutyryl-CoA epimerase / enoyl-CoA isomerase: fadB.
4. 3-Oxopalmitoyl-CoA <=> Tetradecanoyl-CoA + Acetyl-CoA. Reaction R03991.
5. Tetradecanoyl-CoA <=> trans-Tetradec-2-enoyl-CoA. Tetradecanoyl-CoA + FAD <=> trans-Tetradec-2-enoyl-CoA + FADH2 (R03990, EC 1.3.8.7). Catalysed by acyl-CoA dehydrogenase: F2A31_02485.
6. trans-Tetradec-2-enoyl-CoA <=> (S)-3-Hydroxytetradecanoyl-CoA. (S)-3-Hydroxytetradecanoyl-CoA <=> trans-Tetradec-2-enoyl-CoA + H2O (R04740, EC 4.2.1.17). Catalysed by enoyl-CoA hydratase: F2A31_07800, F2A31_15070; 3-hydroxyacyl-CoA dehydrogenase / enoyl-CoA hydratase / 3-hydroxybutyryl-CoA epimerase: F2A31_03155; 3-hydroxyacyl-CoA dehydrogenase / enoyl-CoA hydratase / 3-hydroxybutyryl-CoA epimerase / enoyl-CoA isomerase: fadB.
7. (S)-3-Hydroxytetradecanoyl-CoA <=> 3-Oxotetradecanoyl-CoA. (S)-3-Hydroxytetradecanoyl-CoA + NAD+ <=> 3-Oxotetradecanoyl-CoA + NADH (R04739, EC 1.1.1.35). Catalysed by 3-hydroxyacyl-CoA dehydrogenase / enoyl-CoA hydratase / 3-hydroxybutyryl-CoA epimerase: F2A31_03155; 3-hydroxyacyl-CoA dehydrogenase / enoyl-CoA hydratase / 3-hydroxybutyryl-CoA epimerase / enoyl-CoA isomerase: fadB.
8. 3-Oxotetradecanoyl-CoA <=> Lauroyl-CoA + Acetyl-CoA. Reaction R03858.
9. Lauroyl-CoA <=> 2-trans-Dodecenoyl-CoA. Lauroyl-CoA + FAD <=> 2-trans-Dodecenoyl-CoA + FADH2 (R03857, EC 1.3.8.7). Catalysed by acyl-CoA dehydrogenase: F2A31_02485.
10. 2-trans-Dodecenoyl-CoA <=> (S)-3-Hydroxydodecanoyl-CoA. (S)-3-Hydroxydodecanoyl-CoA <=> 2-trans-Dodecenoyl-CoA + H2O (R04170, EC 4.2.1.17). Catalysed by enoyl-CoA hydratase: F2A31_07800, F2A31_15070; 3-hydroxyacyl-CoA dehydrogenase / enoyl-CoA hydratase / 3-hydroxybutyryl-CoA epimerase: F2A31_03155; 3-hydroxyacyl-CoA dehydrogenase / enoyl-CoA hydratase / 3-hydroxybutyryl-CoA epimerase / enoyl-CoA isomerase: fadB.
11. (S)-3-Hydroxydodecanoyl-CoA <=> 3-Oxododecanoyl-CoA. (S)-3-Hydroxydodecanoyl-CoA + NAD+ <=> 3-Oxododecanoyl-CoA + NADH + H+ (R04741, EC 1.1.1.35). Catalysed by 3-hydroxyacyl-CoA dehydrogenase / enoyl-CoA hydratase / 3-hydroxybutyryl-CoA epimerase: F2A31_03155; 3-hydroxyacyl-CoA dehydrogenase / enoyl-CoA hydratase / 3-hydroxybutyryl-CoA epimerase / enoyl-CoA isomerase: fadB.
12. 3-Oxododecanoyl-CoA <=> Decanoyl-CoA + Acetyl-CoA. Reaction R04742.
13. Decanoyl-CoA <=> trans-Dec-2-enoyl-CoA. Decanoyl-CoA + FAD <=> trans-Dec-2-enoyl-CoA + FADH2 (R04754, EC 1.3.8.7). Catalysed by acyl-CoA dehydrogenase: F2A31_02485.
14. trans-Dec-2-enoyl-CoA <=> (S)-Hydroxydecanoyl-CoA. (S)-Hydroxydecanoyl-CoA <=> trans-Dec-2-enoyl-CoA + H2O (R04744, EC 4.2.1.17). Catalysed by enoyl-CoA hydratase: F2A31_07800, F2A31_15070; 3-hydroxyacyl-CoA dehydrogenase / enoyl-CoA hydratase / 3-hydroxybutyryl-CoA epimerase: F2A31_03155; 3-hydroxyacyl-CoA dehydrogenase / enoyl-CoA hydratase / 3-hydroxybutyryl-CoA epimerase / enoyl-CoA isomerase: fadB.
15. (S)-Hydroxydecanoyl-CoA <=> 3-Oxodecanoyl-CoA. Reaction R04743.
16. 3-Oxodecanoyl-CoA <=> Octanoyl-CoA + Acetyl-CoA. Reaction R03778.
17. Octanoyl-CoA <=> trans-Oct-2-enoyl-CoA. Octanoyl-CoA + FAD <=> trans-Oct-2-enoyl-CoA + FADH2 (R03777, EC 1.3.8.7). Catalysed by acyl-CoA dehydrogenase: F2A31_02485.
18. trans-Oct-2-enoyl-CoA <=> (S)-3-Hydroxyoctanoyl-CoA. (S)-3-Hydroxyoctanoyl-CoA <=> trans-Oct-2-enoyl-CoA + H2O (R04746, EC 4.2.1.17). Catalysed by enoyl-CoA hydratase: F2A31_07800, F2A31_15070; 3-hydroxyacyl-CoA dehydrogenase / enoyl-CoA hydratase / 3-hydroxybutyryl-CoA epimerase: F2A31_03155; 3-hydroxyacyl-CoA dehydrogenase / enoyl-CoA hydratase / 3-hydroxybutyryl-CoA epimerase / enoyl-CoA isomerase: fadB.
19. (S)-3-Hydroxyoctanoyl-CoA <=> 3-Oxooctanoyl-CoA. (S)-3-Hydroxyoctanoyl-CoA + NAD+ <=> 3-Oxooctanoyl-CoA + NADH + H+ (R04745, EC 1.1.1.35). Catalysed by 3-hydroxyacyl-CoA dehydrogenase / enoyl-CoA hydratase / 3-hydroxybutyryl-CoA epimerase: F2A31_03155; 3-hydroxyacyl-CoA dehydrogenase / enoyl-CoA hydratase / 3-hydroxybutyryl-CoA epimerase / enoyl-CoA isomerase: fadB.
20. 3-Oxooctanoyl-CoA <=> Hexanoyl-CoA + Acetyl-CoA. Reaction R04747.
21. Hexanoyl-CoA <=> trans-Hex-2-enoyl-CoA. Hexanoyl-CoA + FAD <=> trans-Hex-2-enoyl-CoA + FADH2 (R04751, EC 1.3.8.7). Catalysed by acyl-CoA dehydrogenase: F2A31_02485.
22. trans-Hex-2-enoyl-CoA <=> (S)-Hydroxyhexanoyl-CoA. (S)-Hydroxyhexanoyl-CoA <=> trans-Hex-2-enoyl-CoA + H2O (R04749, EC 4.2.1.17). Catalysed by enoyl-CoA hydratase: F2A31_07800, F2A31_15070; 3-hydroxyacyl-CoA dehydrogenase / enoyl-CoA hydratase / 3-hydroxybutyryl-CoA epimerase: F2A31_03155; 3-hydroxyacyl-CoA dehydrogenase / enoyl-CoA hydratase / 3-hydroxybutyryl-CoA epimerase / enoyl-CoA isomerase: fadB.
23. (S)-Hydroxyhexanoyl-CoA <=> 3-Oxohexanoyl-CoA. (S)-Hydroxyhexanoyl-CoA + NAD+ <=> 3-Oxohexanoyl-CoA + NADH + H+ (R04748, EC 1.1.1.35). Catalysed by 3-hydroxyacyl-CoA dehydrogenase / enoyl-CoA hydratase / 3-hydroxybutyryl-CoA epimerase: F2A31_03155; 3-hydroxyacyl-CoA dehydrogenase / enoyl-CoA hydratase / 3-hydroxybutyryl-CoA epimerase / enoyl-CoA isomerase: fadB.
24. 3-Oxohexanoyl-CoA <=> Butanoyl-CoA + Acetyl-CoA. Reaction R01177.
25. Butanoyl-CoA <=> Crotonoyl-CoA. Butanoyl-CoA + FAD <=> FADH2 + Crotonoyl-CoA (R01175, EC 1.3.8.7). Catalysed by acyl-CoA dehydrogenase: F2A31_02485.
26. Crotonoyl-CoA <=> (S)-3-Hydroxybutanoyl-CoA. (S)-3-Hydroxybutanoyl-CoA <=> Crotonoyl-CoA + H2O (R03026, EC 4.2.1.17). Catalysed by enoyl-CoA hydratase: F2A31_07800, F2A31_15070; 3-hydroxyacyl-CoA dehydrogenase / enoyl-CoA hydratase / 3-hydroxybutyryl-CoA epimerase: F2A31_03155; 3-hydroxyacyl-CoA dehydrogenase / enoyl-CoA hydratase / 3-hydroxybutyryl-CoA epimerase / enoyl-CoA isomerase: fadB.
27. (S)-3-Hydroxybutanoyl-CoA <=> Acetoacetyl-CoA. (S)-3-Hydroxybutanoyl-CoA + NAD+ <=> Acetoacetyl-CoA + NADH + H+ (R01975, EC 1.1.1.35). Catalysed by 3-hydroxyacyl-CoA dehydrogenase / enoyl-CoA hydratase / 3-hydroxybutyryl-CoA epimerase: F2A31_03155; 3-hydroxyacyl-CoA dehydrogenase / enoyl-CoA hydratase / 3-hydroxybutyryl-CoA epimerase / enoyl-CoA isomerase: fadB.
28. Acetoacetyl-CoA <=> Acetyl-CoA. Reaction R00238.

[Fatty acid biosynthesis, elongation (module M00083, complete in this genome)]
1. Acetyl-[acyl-carrier protein] + Malonyl-[acyl-carrier protein] <=> Acetoacetyl-[acp]. Acetyl-[acyl-carrier protein] + Malonyl-[acyl-carrier protein] <=> Acetoacetyl-[acp] + CO2 + Acyl-carrier protein (R04355, EC 2.3.1.41). Catalysed by 3-oxoacyl-[acyl-carrier-protein] synthase I: F2A31_11455.
2. Acetoacetyl-[acp] <=> (3R)-3-Hydroxybutanoyl-[acyl-carrier protein]. Reaction R04533.
3. (3R)-3-Hydroxybutanoyl-[acyl-carrier protein] <=> But-2-enoyl-[acyl-carrier protein]. (3R)-3-Hydroxybutanoyl-[acyl-carrier protein] <=> But-2-enoyl-[acyl-carrier protein] + H2O (R04428, EC 4.2.1.59). Catalysed by 3-hydroxyacyl-[acyl-carrier-protein] dehydratase: fabZ (F2A31_08430).
4. But-2-enoyl-[acyl-carrier protein] <=> Butyryl-[acp]. Reaction R04429 or R04430.
5. Butyryl-[acp] + Malonyl-[acyl-carrier protein] <=> 3-Oxohexanoyl-[acp]. Butyryl-[acp] + Malonyl-[acyl-carrier protein] <=> 3-Oxohexanoyl-[acp] + CO2 + Acyl-carrier protein (R04952, EC 2.3.1.41). Catalysed by 3-oxoacyl-[acyl-carrier-protein] synthase I: F2A31_11455.
6. 3-Oxohexanoyl-[acp] <=> (3R)-3-Hydroxyhexanoyl-[acyl-carrier protein]. Reaction R04953.
7. (3R)-3-Hydroxyhexanoyl-[acyl-carrier protein] <=> trans-Hex-2-enoyl-[acp]. (3R)-3-Hydroxyhexanoyl-[acyl-carrier protein] <=> trans-Hex-2-enoyl-[acp] + H2O (R04954, EC 4.2.1.59). Catalysed by 3-hydroxyacyl-[acyl-carrier-protein] dehydratase: fabZ.
8. trans-Hex-2-enoyl-[acp] <=> Hexanoyl-[acp]. Reaction R04955 or R04956.
9. Hexanoyl-[acp] + Malonyl-[acyl-carrier protein] <=> 3-Oxooctanoyl-[acp]. Hexanoyl-[acp] + Malonyl-[acyl-carrier protein] <=> 3-Oxooctanoyl-[acp] + CO2 + Acyl-carrier protein (R04957, EC 2.3.1.41). Catalysed by 3-oxoacyl-[acyl-carrier-protein] synthase I: F2A31_11455.
10. 3-Oxooctanoyl-[acp] <=> (3R)-3-Hydroxyoctanoyl-[acyl-carrier protein]. Reaction R04536.
11. (3R)-3-Hydroxyoctanoyl-[acyl-carrier protein] <=> trans-Oct-2-enoyl-[acp]. (3R)-3-Hydroxyoctanoyl-[acyl-carrier protein] <=> trans-Oct-2-enoyl-[acp] + H2O (R04537, EC 4.2.1.59). Catalysed by 3-hydroxyacyl-[acyl-carrier-protein] dehydratase: fabZ.
12. trans-Oct-2-enoyl-[acp] <=> Octanoyl-[acp]. Reaction R04958 or R04959.
13. Octanoyl-[acp] + Malonyl-[acyl-carrier protein] <=> 3-Oxodecanoyl-[acp]. Octanoyl-[acp] + Malonyl-[acyl-carrier protein] <=> 3-Oxodecanoyl-[acp] + CO2 + Acyl-carrier protein (R04960, EC 2.3.1.41). Catalysed by 3-oxoacyl-[acyl-carrier-protein] synthase I: F2A31_11455.
14. 3-Oxodecanoyl-[acp] <=> (3R)-3-Hydroxydecanoyl-[acyl-carrier protein]. Reaction R04534.
15. (3R)-3-Hydroxydecanoyl-[acyl-carrier protein] <=> trans-Dec-2-enoyl-[acp]. (3R)-3-Hydroxydecanoyl-[acyl-carrier protein] <=> trans-Dec-2-enoyl-[acp] + H2O (R04535, EC 4.2.1.59). Catalysed by 3-hydroxyacyl-[acyl-carrier-protein] dehydratase: fabZ.
16. trans-Dec-2-enoyl-[acp] <=> Decanoyl-[acp]. Reaction R04961 or R04962.
17. Decanoyl-[acp] + Malonyl-[acyl-carrier protein] <=> 3-Oxododecanoyl-[acp]. Decanoyl-[acp] + Malonyl-[acyl-carrier protein] <=> 3-Oxododecanoyl-[acp] + CO2 + Acyl-carrier protein (R04963, EC 2.3.1.41). Catalysed by 3-oxoacyl-[acyl-carrier-protein] synthase I: F2A31_11455.
18. 3-Oxododecanoyl-[acp] <=> (3R)-3-Hydroxydodecanoyl-[acyl-carrier protein]. Reaction R04964.
19. (3R)-3-Hydroxydodecanoyl-[acyl-carrier protein] <=> trans-Dodec-2-enoyl-[acp]. (3R)-3-Hydroxydodecanoyl-[acyl-carrier protein] <=> trans-Dodec-2-enoyl-[acp] + H2O (R04965, EC 4.2.1.59). Catalysed by 3-hydroxyacyl-[acyl-carrier-protein] dehydratase: fabZ.
20. trans-Dodec-2-enoyl-[acp] <=> Dodecanoyl-[acyl-carrier protein]. Reaction R04724 or R04725.
21. Dodecanoyl-[acyl-carrier protein] + Malonyl-[acyl-carrier protein] <=> 3-Oxotetradecanoyl-[acp]. Dodecanoyl-[acyl-carrier protein] + Malonyl-[acyl-carrier protein] <=> 3-Oxotetradecanoyl-[acp] + CO2 + Acyl-carrier protein (R04726, EC 2.3.1.41). Catalysed by 3-oxoacyl-[acyl-carrier-protein] synthase I: F2A31_11455.
22. 3-Oxotetradecanoyl-[acp] <=> (3R)-3-Hydroxytetradecanoyl-[acyl-carrier protein]. Reaction R04566.
23. (3R)-3-Hydroxytetradecanoyl-[acyl-carrier protein] <=> trans-Tetradec-2-enoyl-[acp]. (3R)-3-Hydroxytetradecanoyl-[acyl-carrier protein] <=> trans-Tetradec-2-enoyl-[acp] + H2O (R04568, EC 4.2.1.59). Catalysed by 3-hydroxyacyl-[acyl-carrier-protein] dehydratase: fabZ.
24. trans-Tetradec-2-enoyl-[acp] <=> Tetradecanoyl-[acp]. Reaction R04966 or R04967.
25. Tetradecanoyl-[acp] + Malonyl-[acyl-carrier protein] <=> 3-Oxohexadecanoyl-[acp]. Tetradecanoyl-[acp] + Malonyl-[acyl-carrier protein] <=> 3-Oxohexadecanoyl-[acp] + CO2 + Acyl-carrier protein (R04968, EC 2.3.1.41). Catalysed by 3-oxoacyl-[acyl-carrier-protein] synthase I: F2A31_11455.
26. 3-Oxohexadecanoyl-[acp] <=> (3R)-3-Hydroxypalmitoyl-[acyl-carrier protein]. Reaction R04543.
27. (3R)-3-Hydroxypalmitoyl-[acyl-carrier protein] <=> trans-Hexadec-2-enoyl-[acp]. (3R)-3-Hydroxypalmitoyl-[acyl-carrier protein] <=> trans-Hexadec-2-enoyl-[acp] + H2O (R04544, EC 4.2.1.59). Catalysed by 3-hydroxyacyl-[acyl-carrier-protein] dehydratase: fabZ.
28. trans-Hexadec-2-enoyl-[acp] <=> Hexadecanoyl-[acp]. Reaction R04969 or R04970.

[De novo purine biosynthesis, PRPP + glutamine => IMP (module M00048, complete in this genome)]
1. 5-Phospho-alpha-D-ribose 1-diphosphate + L-Glutamine <=> 5-Phosphoribosylamine. 5-Phosphoribosylamine + Diphosphate + L-Glutamate <=> L-Glutamine + 5-Phospho-alpha-D-ribose 1-diphosphate + H2O (R01072, EC 2.4.2.14). Catalysed by amidophosphoribosyltransferase: purF (F2A31_06770).
2. 5-Phosphoribosylamine <=> 5'-Phosphoribosylglycinamide. ATP + 5-Phosphoribosylamine + Glycine <=> ADP + Orthophosphate + 5'-Phosphoribosylglycinamide (R04144, EC 6.3.4.13). Catalysed by phosphoribosylamine---glycine ligase: purD (F2A31_09820).
3. 5'-Phosphoribosylglycinamide <=> 5'-Phosphoribosyl-N-formylglycinamide. Formate + ATP + 5'-Phosphoribosylglycinamide <=> ADP + Orthophosphate + 5'-Phosphoribosyl-N-formylglycinamide (R06974, EC 6.3.1.21). Catalysed by phosphoribosylglycinamide formyltransferase 2: purT (F2A31_06890).
4. 5'-Phosphoribosyl-N-formylglycinamide <=> 2-(Formamido)-N1-(5'-phosphoribosyl)acetamidine. ATP + 5'-Phosphoribosyl-N-formylglycinamide + L-Glutamine + H2O <=> ADP + Orthophosphate + 2-(Formamido)-N1-(5'-phosphoribosyl)acetamidine + L-Glutamate (R04463, EC 6.3.5.3). Catalysed by phosphoribosylformylglycinamidine synthase: purL (F2A31_04810).
5. 2-(Formamido)-N1-(5'-phosphoribosyl)acetamidine <=> Aminoimidazole ribotide. ATP + 2-(Formamido)-N1-(5'-phosphoribosyl)acetamidine <=> ADP + Orthophosphate + Aminoimidazole ribotide (R04208, EC 6.3.3.1). Catalysed by phosphoribosylformylglycinamidine cyclo-ligase: purM (F2A31_04700).
6. Aminoimidazole ribotide <=> 5-Carboxyamino-1-(5-phospho-D-ribosyl)imidazole. Reaction R07404.
7. 5-Carboxyamino-1-(5-phospho-D-ribosyl)imidazole <=> 1-(5-Phospho-D-ribosyl)-5-amino-4-imidazolecarboxylate (R07405, EC 5.4.99.18). Catalysed by 5-(carboxyamino)imidazole ribonucleotide mutase: purE (F2A31_15650).
8. 1-(5-Phospho-D-ribosyl)-5-amino-4-imidazolecarboxylate <=> 1-(5'-Phosphoribosyl)-5-amino-4-(N-succinocarboxamide)-imidazole. ATP + 1-(5-Phospho-D-ribosyl)-5-amino-4-imidazolecarboxylate + L-Aspartate <=> ADP + Orthophosphate + 1-(5'-Phosphoribosyl)-5-amino-4-(N-succinocarboxamide)-imidazole (R04591, EC 6.3.2.6). Catalysed by phosphoribosylaminoimidazole-succinocarboxamide synthase: purC (F2A31_00300).
9. 1-(5'-Phosphoribosyl)-5-amino-4-(N-succinocarboxamide)-imidazole <=> 1-(5'-Phosphoribosyl)-5-amino-4-imidazolecarboxamide. 1-(5'-Phosphoribosyl)-5-amino-4-(N-succinocarboxamide)-imidazole <=> Fumarate + 1-(5'-Phosphoribosyl)-5-amino-4-imidazolecarboxamide (R04559, EC 4.3.2.2). Catalysed by adenylosuccinate lyase: purB (F2A31_05645).
10. 1-(5'-Phosphoribosyl)-5-amino-4-imidazolecarboxamide <=> 1-(5'-Phosphoribosyl)-5-formamido-4-imidazolecarboxamide. 10-Formyltetrahydrofolate + 1-(5'-Phosphoribosyl)-5-amino-4-imidazolecarboxamide <=> Tetrahydrofolate + 1-(5'-Phosphoribosyl)-5-formamido-4-imidazolecarboxamide (R04560, EC 2.1.2.3). Catalysed by phosphoribosylaminoimidazolecarboxamide formyltransferase / IMP cyclohydrolase: purH (F2A31_09815).
11. 1-(5'-Phosphoribosyl)-5-formamido-4-imidazolecarboxamide <=> IMP. IMP + H2O <=> 1-(5'-Phosphoribosyl)-5-formamido-4-imidazolecarboxamide (R01127, EC 3.5.4.10). Catalysed by phosphoribosylaminoimidazolecarboxamide formyltransferase / IMP cyclohydrolase: purH.

[Valine/isoleucine biosynthesis, pyruvate => valine / 2-oxobutanoate => isoleucine (module M00019, complete in this genome)]
1. Pyruvate <=> (S)-2-Acetolactate. (S)-2-Acetolactate + CO2 <=> 2 Pyruvate (R00226, EC 2.2.1.6). Catalysed by acetolactate synthase I/III small subunit: ilvN (F2A31_12950).
2. (S)-2-Acetolactate <=> 3-Hydroxy-3-methyl-2-oxobutanoic acid (R05071, EC 1.1.1.86). Catalysed by ketol-acid reductoisomerase: ilvC (F2A31_12945).
3. 3-Hydroxy-3-methyl-2-oxobutanoic acid => (R)-2,3-Dihydroxy-3-methylbutanoate. (R)-2,3-Dihydroxy-3-methylbutanoate + NADP+ <=> 3-Hydroxy-3-methyl-2-oxobutanoic acid + NADPH + H+ (R04440, EC 1.1.1.86). Catalysed by ketol-acid reductoisomerase: ilvC.
  Alternative to steps 2-3: (S)-2-Acetolactate => (R)-2,3-Dihydroxy-3-methylbutanoate. (R)-2,3-Dihydroxy-3-methylbutanoate + NADP+ <=> (S)-2-Acetolactate + NADPH + H+ (R04439, EC 1.1.1.86). Catalysed by ketol-acid reductoisomerase: ilvC.
4. (R)-2,3-Dihydroxy-3-methylbutanoate <=> 3-Methyl-2-oxobutanoic acid. (R)-2,3-Dihydroxy-3-methylbutanoate <=> 3-Methyl-2-oxobutanoic acid + H2O (R04441, EC 4.2.1.9). Catalysed by dihydroxy-acid dehydratase: ilvD (F2A31_00145).
5. 3-Methyl-2-oxobutanoic acid <=> L-Valine. Reaction R01214.
6. New starting compound: 2-Oxobutanoate <=> (S)-2-Aceto-2-hydroxybutanoate. Pyruvate + 2-Oxobutanoate <=> (S)-2-Aceto-2-hydroxybutanoate + CO2 (R08648, EC 2.2.1.6). Catalysed by acetolactate synthase I/III small subunit: ilvN.
7. (S)-2-Aceto-2-hydroxybutanoate <=> (R)-3-Hydroxy-3-methyl-2-oxopentanoate (R05069, EC 1.1.1.86). Catalysed by ketol-acid reductoisomerase: ilvC.
8. (R)-3-Hydroxy-3-methyl-2-oxopentanoate => (R)-2,3-Dihydroxy-3-methylpentanoate. (R)-2,3-Dihydroxy-3-methylpentanoate + NADP+ <=> (R)-3-Hydroxy-3-methyl-2-oxopentanoate + NADPH + H+ (R05068, EC 1.1.1.86). Catalysed by ketol-acid reductoisomerase: ilvC.
9. (R)-2,3-Dihydroxy-3-methylpentanoate <=> (S)-3-Methyl-2-oxopentanoic acid. (R)-2,3-Dihydroxy-3-methylpentanoate <=> (S)-3-Methyl-2-oxopentanoic acid + H2O (R05070, EC 4.2.1.9). Catalysed by dihydroxy-acid dehydratase: ilvD.
10. (S)-3-Methyl-2-oxopentanoic acid <=> L-Isoleucine. Reaction R02199.

[Lysine biosynthesis, succinyl-DAP pathway, aspartate => lysine (module M00016, complete in this genome)]
1. L-Aspartate <=> 4-Phospho-L-aspartate. Reaction R00480.
2. 4-Phospho-L-aspartate <=> L-Aspartate 4-semialdehyde. L-Aspartate 4-semialdehyde + Orthophosphate + NADP+ <=> 4-Phospho-L-aspartate + NADPH + H+ (R02291, EC 1.2.1.11). Catalysed by aspartate-semialdehyde dehydrogenase: asd (F2A31_13450).
3. L-Aspartate 4-semialdehyde <=> (2S,4S)-4-Hydroxy-2,3,4,5-tetrahydrodipicolinate. Reaction R10147.
4. (2S,4S)-4-Hydroxy-2,3,4,5-tetrahydrodipicolinate <=> 2,3,4,5-Tetrahydrodipicolinate. 2,3,4,5-Tetrahydrodipicolinate + NAD+ + H2O <=> (2S,4S)-4-Hydroxy-2,3,4,5-tetrahydrodipicolinate + NADH + H+ (R04198, EC 1.17.1.8). Catalysed by 4-hydroxy-tetrahydrodipicolinate reductase: dapB (F2A31_00200). Alternatively: 2,3,4,5-Tetrahydrodipicolinate + NADP+ + H2O <=> (2S,4S)-4-Hydroxy-2,3,4,5-tetrahydrodipicolinate + NADPH + H+ (R04199, EC 1.17.1.8). Catalysed by 4-hydroxy-tetrahydrodipicolinate reductase: dapB.
5. 2,3,4,5-Tetrahydrodipicolinate <=> N-Succinyl-2-L-amino-6-oxoheptanedioate. Succinyl-CoA + 2,3,4,5-Tetrahydrodipicolinate + H2O <=> CoA + N-Succinyl-2-L-amino-6-oxoheptanedioate (R04365, EC 2.3.1.117). Catalysed by 2,3,4,5-tetrahydropyridine-2,6-dicarboxylate N-succinyltransferase: dapD (F2A31_04910).
6. N-Succinyl-2-L-amino-6-oxoheptanedioate <=> N-Succinyl-LL-2,6-diaminoheptanedioate. N-Succinyl-LL-2,6-diaminoheptanedioate + 2-Oxoglutarate <=> N-Succinyl-2-L-amino-6-oxoheptanedioate + L-Glutamate (R04475, EC 2.6.1.17). Catalysed by N-succinyldiaminopimelate aminotransferase: dapC (F2A31_06880).
7. N-Succinyl-LL-2,6-diaminoheptanedioate <=> LL-2,6-Diaminoheptanedioate. N-Succinyl-LL-2,6-diaminoheptanedioate + H2O <=> Succinate + LL-2,6-Diaminoheptanedioate (R02734, EC 3.5.1.18). Catalysed by succinyl-diaminopimelate desuccinylase: dapE (F2A31_03375).
8. LL-2,6-Diaminoheptanedioate <=> meso-2,6-Diaminoheptanedioate (R02735, EC 5.1.1.7). Catalysed by diaminopimelate epimerase: dapF (F2A31_04565).
9. meso-2,6-Diaminoheptanedioate <=> L-Lysine. meso-2,6-Diaminoheptanedioate <=> L-Lysine + CO2 (R00451, EC 4.1.1.20). Catalysed by diaminopimelate decarboxylase: lysA (F2A31_04560).

[Methylcitrate cycle (module M00982, complete in this genome)]
1. Oxaloacetate + Propanoyl-CoA <=> 2-Methylcitrate. 2-Methylcitrate + CoA <=> Propanoyl-CoA + Oxaloacetate + H2O (R00931, EC 2.3.3.5). Catalysed by 2-methylcitrate synthase: prpC (F2A31_15175).
2. 2-Methylcitrate <=> 2-Methyl-trans-aconitate. 2-Methylcitrate <=> 2-Methyl-trans-aconitate + H2O (R11263, EC 4.2.1.117). Catalysed by 2-methylcitrate dehydratase (2-methyl-trans-aconitate forming): acnD (F2A31_15170).
3. 2-Methyl-trans-aconitate <=> (Z)-But-2-ene-1,2,3-tricarboxylate (R11264, EC 5.3.3.-). Catalysed by 2-methylaconitate isomerase: prpF (F2A31_03700).
4. (Z)-But-2-ene-1,2,3-tricarboxylate <=> (2S,3R)-3-Hydroxybutane-1,2,3-tricarboxylate. (2S,3R)-3-Hydroxybutane-1,2,3-tricarboxylate <=> (Z)-But-2-ene-1,2,3-tricarboxylate + H2O (R04425, EC 4.2.1.99). Catalysed by aconitate hydratase 2 / 2-methylisocitrate dehydratase: F2A31_09185; aconitate hydratase A / 2-methylisocitrate dehydratase: acnA (F2A31_12890).
5. (2S,3R)-3-Hydroxybutane-1,2,3-tricarboxylate <=> Succinate. (2S,3R)-3-Hydroxybutane-1,2,3-tricarboxylate <=> Pyruvate + Succinate (R00409, EC 4.1.3.30). Catalysed by methylisocitrate lyase: prpB (F2A31_15190).
6. Succinate <=> Fumarate. Quinone + Succinate <=> Hydroquinone + Fumarate (R02164, EC 1.3.5.1). Catalysed by succinate dehydrogenase cytochrome b subunit: sdhC (F2A31_04005); succinate dehydrogenase membrane anchor subunit: sdhD (F2A31_04010).
7. Fumarate <=> (S)-Malate. (S)-Malate <=> Fumarate + H2O (R01082, EC 4.2.1.2). Catalysed by fumarate hydratase, class II: fumC (F2A31_08530).
8. (S)-Malate <=> Oxaloacetate. (S)-Malate + Quinone <=> Oxaloacetate + Hydroquinone (R00361, EC 1.1.5.4). Catalysed by malate dehydrogenase (quinone): mqo (F2A31_12195).

[UDP-MurNAc biosynthesis, Fru-6P => UDP-MurNAc (module M00995, complete in this genome)]
1. D-Fructose 6-phosphate <=> D-Glucosamine 6-phosphate. L-Glutamine + D-Fructose 6-phosphate <=> L-Glutamate + D-Glucosamine 6-phosphate (R00768, EC 2.6.1.16). Catalysed by glutamine---fructose-6-phosphate transaminase (isomerizing): glmS (F2A31_00330).
2. D-Glucosamine 6-phosphate <=> alpha-D-Glucosamine 1-phosphate. alpha-D-Glucosamine 1-phosphate <=> D-Glucosamine 6-phosphate (R02060, EC 5.4.2.10). Catalysed by phosphoglucosamine mutase: glmM (F2A31_00745).
3. alpha-D-Glucosamine 1-phosphate <=> N-Acetyl-alpha-D-glucosamine 1-phosphate. Acetyl-CoA + alpha-D-Glucosamine 1-phosphate <=> CoA + N-Acetyl-alpha-D-glucosamine 1-phosphate (R05332, EC 2.3.1.157). Catalysed by bifunctional UDP-N-acetylglucosamine pyrophosphorylase / glucosamine-1-phosphate N-acetyltransferase: glmU (F2A31_00335).
4. N-Acetyl-alpha-D-glucosamine 1-phosphate <=> UDP-N-acetyl-alpha-D-glucosamine. UTP + N-Acetyl-alpha-D-glucosamine 1-phosphate <=> Diphosphate + UDP-N-acetyl-alpha-D-glucosamine (R00416, EC 2.7.7.23). Catalysed by bifunctional UDP-N-acetylglucosamine pyrophosphorylase / glucosamine-1-phosphate N-acetyltransferase: glmU.
5. UDP-N-acetyl-alpha-D-glucosamine <=> UDP-N-acetyl-3-(1-carboxyvinyl)-D-glucosamine. Phosphoenolpyruvate + UDP-N-acetyl-alpha-D-glucosamine <=> UDP-N-acetyl-3-(1-carboxyvinyl)-D-glucosamine + Orthophosphate (R00660, EC 2.5.1.7). Catalysed by UDP-N-acetylglucosamine 1-carboxyvinyltransferase: murA (F2A31_12445).
6. UDP-N-acetyl-3-(1-carboxyvinyl)-D-glucosamine <=> UDP-N-acetylmuramate. UDP-N-acetylmuramate + NAD+ <=> UDP-N-acetyl-3-(1-carboxyvinyl)-D-glucosamine + NADH + H+ (R03191, EC 1.3.1.98). Catalysed by UDP-N-acetylmuramate dehydrogenase: murB (F2A31_08695). Alternatively: UDP-N-acetylmuramate + NADP+ <=> UDP-N-acetyl-3-(1-carboxyvinyl)-D-glucosamine + NADPH + H+ (R03192, EC 1.3.1.98). Catalysed by UDP-N-acetylmuramate dehydrogenase: murB.

[PreQ1 biosynthesis, GTP => 7-Aminomethyl-7-deazaguanine (module M00988, complete in this genome)]
1. GTP <=> Formamidopyrimidine nucleoside triphosphate. GTP + H2O <=> Formamidopyrimidine nucleoside triphosphate (R00428, EC 3.5.4.16). Catalysed by GTP cyclohydrolase IA: folE (F2A31_10030).
2. Formamidopyrimidine nucleoside triphosphate <=> 2,5-Diaminopyrimidine nucleoside triphosphate. Formamidopyrimidine nucleoside triphosphate + H2O <=> 2,5-Diaminopyrimidine nucleoside triphosphate + Formate (R05046, EC 3.5.4.16). Catalysed by GTP cyclohydrolase IA: folE.
3. 2,5-Diaminopyrimidine nucleoside triphosphate <=> 2,5-Diamino-6-(5'-triphosphoryl-3',4'-trihydroxy-2'-oxopentyl)-amino-4-oxopyrimidine (R05048, EC 3.5.4.16). Catalysed by GTP cyclohydrolase IA: folE.
4. 2,5-Diamino-6-(5'-triphosphoryl-3',4'-trihydroxy-2'-oxopentyl)-amino-4-oxopyrimidine <=> 7,8-Dihydroneopterin 3'-triphosphate. 7,8-Dihydroneopterin 3'-triphosphate + H2O <=> 2,5-Diamino-6-(5'-triphosphoryl-3',4'-trihydroxy-2'-oxopentyl)-amino-4-oxopyrimidine (R04639, EC 3.5.4.16). Catalysed by GTP cyclohydrolase IA: folE.
5. 7,8-Dihydroneopterin 3'-triphosphate <=> 6-Carboxy-5,6,7,8-tetrahydropterin. Reaction R09959.
6. 6-Carboxy-5,6,7,8-tetrahydropterin <=> 7-Carboxy-7-carbaguanine. 6-Carboxy-5,6,7,8-tetrahydropterin <=> 7-Carboxy-7-carbaguanine + Ammonia (R10002, EC 4.3.99.3). Catalysed by 7-carboxy-7-deazaguanine synthase: queE (F2A31_04905).
7. 7-Carboxy-7-carbaguanine <=> 7-Cyano-7-carbaguanine. 2 ATP + Ammonia + 7-Carboxy-7-carbaguanine <=> 2 AMP + 2 Diphosphate + 7-Cyano-7-carbaguanine (R09978, EC 6.3.4.20). Catalysed by 7-cyano-7-deazaguanine synthase: queC (F2A31_04900).
8. 7-Cyano-7-carbaguanine <=> 7-Aminomethyl-7-carbaguanine. 7-Aminomethyl-7-carbaguanine + 2 NADP+ <=> 7-Cyano-7-carbaguanine + 2 NADPH + 2 H+ (R07605, EC 1.7.1.13). Catalysed by 7-cyano-7-deazaguanine reductase: queF (F2A31_09340).

[Histidine biosynthesis, PRPP => histidine (module M00026, complete in this genome)]
1. 5-Phospho-alpha-D-ribose 1-diphosphate <=> 1-(5-Phospho-D-ribosyl)-ATP. Reaction R01071.
2. 1-(5-Phospho-D-ribosyl)-ATP <=> Phosphoribosyl-AMP. Reaction R04035.
3. Phosphoribosyl-AMP <=> 5-(5-Phospho-D-ribosylaminoformimino)-1-(5-phosphoribosyl)-imidazole-4-carboxamide. Phosphoribosyl-AMP + H2O <=> 5-(5-Phospho-D-ribosylaminoformimino)-1-(5-phosphoribosyl)-imidazole-4-carboxamide (R04037, EC 3.5.4.19). Catalysed by phosphoribosyl-AMP cyclohydrolase: hisI (F2A31_06010).
4. 5-(5-Phospho-D-ribosylaminoformimino)-1-(5-phosphoribosyl)-imidazole-4-carboxamide <=> N-(5'-Phospho-D-1'-ribulosylformimino)-5-amino-1-(5''-phospho-D-ribosyl)-4-imidazolecarboxamide (R04640, EC 5.3.1.16). Catalysed by phosphoribosylformimino-5-aminoimidazole carboxamide ribotide isomerase: hisA (F2A31_01040).
5. N-(5'-Phospho-D-1'-ribulosylformimino)-5-amino-1-(5''-phospho-D-ribosyl)-4-imidazolecarboxamide <=> D-erythro-1-(Imidazol-4-yl)glycerol 3-phosphate. N-(5'-Phospho-D-1'-ribulosylformimino)-5-amino-1-(5''-phospho-D-ribosyl)-4-imidazolecarboxamide + L-Glutamine <=> D-erythro-1-(Imidazol-4-yl)glycerol 3-phosphate + 1-(5'-Phosphoribosyl)-5-amino-4-imidazolecarboxamide + L-Glutamate (R04558, EC 4.3.2.10). Catalysed by imidazole glycerol-phosphate synthase subunit HisF: hisF (F2A31_01000); imidazole glycerol-phosphate synthase subunit HisH: hisH (F2A31_01050).
6. D-erythro-1-(Imidazol-4-yl)glycerol 3-phosphate <=> 3-(Imidazol-4-yl)-2-oxopropyl phosphate. D-erythro-1-(Imidazol-4-yl)glycerol 3-phosphate <=> 3-(Imidazol-4-yl)-2-oxopropyl phosphate + H2O (R03457, EC 4.2.1.19). Catalysed by imidazoleglycerol-phosphate dehydratase: hisB (F2A31_01055).
7. 3-(Imidazol-4-yl)-2-oxopropyl phosphate <=> L-Histidinol phosphate. Reaction R03243.
8. L-Histidinol phosphate <=> L-Histidinol. Reaction R03013.
9. L-Histidinol <=> L-Histidinal. L-Histidinol + NAD+ <=> L-Histidinal + NADH + H+ (R03012, EC 1.1.1.23). Catalysed by histidinol dehydrogenase: hisD (F2A31_12425).
10. L-Histidinal <=> L-Histidine. L-Histidinal + H2O + NAD+ <=> L-Histidine + NADH + H+ (R01163, EC 1.1.1.23). Catalysed by histidinol dehydrogenase: hisD.

[Citrate cycle, second carbon oxidation, 2-oxoglutarate => oxaloacetate (module M00011, complete in this genome)]
1. 2-Oxoglutarate + Enzyme N6-(lipoyl)lysine => [Dihydrolipoyllysine-residue succinyltransferase] S-succinyldihydrolipoyllysine. Reaction R00621 then R03316 or R01700.
2. [Dihydrolipoyllysine-residue succinyltransferase] S-succinyldihydrolipoyllysine => Succinyl-CoA + Enzyme N6-(dihydrolipoyl)lysine. Succinyl-CoA + Enzyme N6-(dihydrolipoyl)lysine <=> CoA + [Dihydrolipoyllysine-residue succinyltransferase] S-succinyldihydrolipoyllysine (R02570, EC 2.3.1.61). Catalysed by 2-oxoglutarate dehydrogenase E2 component (dihydrolipoamide succinyltransferase): odhB (F2A31_04030).
3. Enzyme N6-(dihydrolipoyl)lysine <=> Enzyme N6-(lipoyl)lysine. Enzyme N6-(dihydrolipoyl)lysine + NAD+ <=> Enzyme N6-(lipoyl)lysine + NADH + H+ (R07618, EC 1.8.1.4). Catalysed by dihydrolipoyl dehydrogenase: lpdA (F2A31_04035).
4. Succinyl-CoA <=> Succinate. ATP + Succinate + CoA <=> ADP + Orthophosphate + Succinyl-CoA (R00405, EC 6.2.1.5). Catalysed by succinyl-CoA synthetase alpha subunit: sucD (F2A31_04045); succinyl-CoA synthetase beta subunit: sucC (F2A31_04040). Alternatively: Succinyl-CoA + Acetate <=> Acetyl-CoA + Succinate (R10343, EC 2.8.3.18). Catalysed by succinyl-CoA:acetate CoA-transferase: F2A31_01085.
5. Succinate <=> Fumarate. Reaction R02164 (sdhC, sdhD), as in step 6 of module M00982.
6. Fumarate <=> (S)-Malate. Reaction R01082 (fumC), as in step 7 of module M00982.
7. (S)-Malate <=> Oxaloacetate. Reaction R00361 (mqo), as in step 8 of module M00982.
